One subsystem of EMBL GEMs Escherichia coli O104 H4 str 2011C 3493, a genome-scale metabolic model of Escherichia coli O104 H4 str 2011C 3493: 179 reactions and 211 genes.
The model file names no subsystems; reactions are grouped by the subsystem or pathway that their identifiers have in BiGG, VMH, KEGG or MetaCyc, so a group may be only a fragment of its pathway.

reaction | equation | compartment | EC | gene rule | PMID
2hh24dd hydratase | H2O + 2-Hydroxyhepta-2-4-dienedioate => 2,4-Dihydroxyhept-2-enedioate | cytosol | - | YP_006778495.1 | -
2,4-dihydroxyhept-2-ene-1,7-dioic acid aldolase | 2,4-Dihydroxyhept-2-enedioate => Pyruvate + Succinic semialdehyde | cytosol | 4.1.2.52 | YP_006778494.1 and YP_006780597.1 | -
2-dehydro-3-deoxy-6-phosphogalactonate aldolase | 2-Dehydro-3-deoxy-D-galactonate 6-phosphate <=> Glyceraldehyde 3-phosphate + Pyruvate | cytosol | 4.1.2.55 | YP_006776747.1 | -
Tagatose-bisphosphate aldolase | D-Tagatose 1,6-biphosphate <=> Dihydroxyacetone phosphate + Glyceraldehyde 3-phosphate | cytosol | 4.1.2.40 | YP_006781544.1 or (YP_006777380.1 and YP_006777387.1) | -
L-fuculose 1-phosphate aldolase | L-Fuculose 1-phosphate <=> Dihydroxyacetone phosphate + L-Lactaldehyde | cytosol | 4.1.2.17 | YP_006777815.1 or YP_006777884.1 | -
Glycerol-3-phosphate dehydrogenase (NADP) | Glycerol 3-phosphate + Nicotinamide adenine dinucleotide phosphate <=> Dihydroxyacetone phosphate + H+ + Nicotinamide adenine dinucleotide phosphate - reduced | cytosol | 1.1.1.94 | YP_006776893.1 | -
Rhamnulose-1-phosphate aldolase | L-Rhamnulose 1-phosphate <=> Dihydroxyacetone phosphate + L-Lactaldehyde | cytosol | 4.1.2.19 | YP_006781517.1 | -
Lactaldehyde dehydrogenase | H2O + L-Lactaldehyde + Nicotinamide adenine dinucleotide => 2 H+ + L-Lactate + Nicotinamide adenine dinucleotide - reduced | cytosol | 1.2.1.22 | YP_006776917.1 or YP_006779370.1 or YP_006779452.1 or YP_006779574.1 or YP_006780608.1 | -
Lacaldehyde reductase (S-propane-1,2-diol forming) | H+ + L-Lactaldehyde + Nicotinamide adenine dinucleotide - reduced <=> (S)-Propane-1,2-diol + Nicotinamide adenine dinucleotide | cytosol | 1.1.1.77 | YP_006777816.1 | -
Methylisocitrate lyase | Methylisocitrate <=> Pyruvate + Succinate | cytosol | 4.1.3.30 | YP_006780632.1 | -
Propanoyl-CoA: succinate CoA-transferase | Propanoyl-CoA + Succinate => Propionate (n-C3:0) + Succinyl-CoA | cytosol | 2.8.3.1 | YP_006777694.1 or YP_006777698.1 | -
Acetate-CoA ligase (ADP-forming) | ATP + Coenzyme A + Propionate (n-C3:0) => ADP + Phosphate + Propanoyl-CoA | cytosol | 6.2.1.13 | YP_006780629.1 or YP_006781350.1 | -
2-methylcitrate synthase | H2O + Oxaloacetate + Propanoyl-CoA => 2-Methylcitrate + Coenzyme A + H+ | cytosol | 2.3.3.5 | YP_006780631.1 | -
2-methylcitrate dehydratase | 2-Methylcitrate => Cis-2-Methylaconitate + H2O | cytosol | 4.2.1.79 | YP_006780630.1 | -
2-methylisocitrate dehydratase | Cis-2-Methylaconitate + H2O <=> Methylisocitrate | cytosol | 4.2.1.99 | YP_006779478.1 or YP_006780859.1 | -
Phosphate acetyltransferase | Phosphate + Propanoyl-CoA => Coenzyme A + Propanoyl phosphate | cytosol | 2.3.1.8 | YP_006778309.1 | -
Propionate kinase | ADP + Propanoyl phosphate <=> ATP + Propionate (n-C3:0) | cytosol | 2.7.2.15 | YP_006777403.1 | -
Methylmalonyl-CoA mutase | Succinyl-CoA => (S)-Methylmalonyl-CoA | cytosol | - | YP_006777697.1 or YP_006777698.1 | -
Methylmalonyl-CoA decarboxylase | H+ + (S)-Methylmalonyl-CoA => CO2 + Propanoyl-CoA | cytosol | 4.1.1.9 | YP_006777695.1 | -
Methylmalonyl-CoA epimerase | (R)-Methylmalonyl-CoA <=> (S)-Methylmalonyl-CoA | cytosol | 5.1.99.1 | - | -
Methylmalonyl-CoA mutase | Succinyl-CoA => (R)-Methylmalonyl-CoA | cytosol | 5.4.99.2 | YP_006777299.1 or YP_006777697.1 or YP_006777698.1 | -
3-hydroxycinnamate hydroxylase | 3-hydroxycinnamic acid + H+ + Nicotinamide adenine dinucleotide - reduced + O2 => 2,3-dihydroxicinnamic acid + H2O + Nicotinamide adenine dinucleotide | cytosol | 1.14.13.127 | YP_006780617.1 | -
2,3-dihydroxycinnamate 1,2-dioxygenase | 2,3-dihydroxicinnamic acid + O2 => H+ + 2-hydroxy-6-ketononatrienedioate | cytosol | 1.13.11.16 | YP_006780616.1 | -
2-hydroxy-6-ketononotrienedioate hydrolase | H2O + 2-hydroxy-6-ketononatrienedioate => Fumarate + H+ + 2-Oxopent-4-enoate | cytosol | 3.7.1.14 | YP_006780615.1 | -
2-oxopent-4-enoate hydratase | H2O + 2-Oxopent-4-enoate => 4-Hydroxy-2-oxopentanoate | cytosol | 4.2.1.80 | YP_006780614.1 | -
4-hydroxy-2-oxopentanoate aldolase | 4-Hydroxy-2-oxopentanoate => Acetaldehyde + Pyruvate | cytosol | 4.1.3.39 | YP_006780612.1 | -
Aldehyde dehydrogenase (acetaldehyde, NAD) | Acetaldehyde + H2O + Nicotinamide adenine dinucleotide => Acetate + 2 H+ + Nicotinamide adenine dinucleotide - reduced | cytosol | 1.2.1.5 | YP_006776917.1 or YP_006779452.1 | -
Aldehyde dehydrogenase (acetaldehyde, NADP) | Acetaldehyde + H2O + Nicotinamide adenine dinucleotide phosphate => Acetate + 2 H+ + Nicotinamide adenine dinucleotide phosphate - reduced | cytosol | 1.2.1.5 | YP_006776917.1 | -
3-(3-hydroxy-phenyl)propionate hydroxylase | 3-(3-hydroxy-phenyl)propionate + H+ + Nicotinamide adenine dinucleotide - reduced + O2 => 3-(2,3-Dihydroxyphenyl)propanoate + H2O + Nicotinamide adenine dinucleotide | cytosol | 1.14.13.127 | YP_006780617.1 | -
2,3-dihydroxypheylpropionate 1,2-dioxygenase | 3-(2,3-Dihydroxyphenyl)propanoate + O2 => H+ + 2-Hydroxy-6-oxonona-2,4-diene-1,9-dioate | cytosol | 1.13.11.16 | YP_006780616.1 | -
2-hydroxy-6-ketonona-2,4-dienedioic acid hydrolase | H2O + 2-Hydroxy-6-oxonona-2,4-diene-1,9-dioate => H+ + 2-Oxopent-4-enoate + Succinate | cytosol | 3.7.1.14 | YP_006780615.1 | -
5-dehydro-D-gluconate reductase | 5-Dehydro-D-gluconate + H+ + Nicotinamide adenine dinucleotide phosphate - reduced <=> D-Gluconate + Nicotinamide adenine dinucleotide phosphate | cytosol | 1.1.1.69 | YP_006781119.1 | -
Gluconokinase | ATP + D-Gluconate => 6-Phospho-D-gluconate + ADP + H+ | cytosol | 2.7.1.12 | YP_006777104.1 or YP_006781117.1 | -
Arabinose-5-phosphate isomerase | D-Ribulose 5-phosphate <=> D-Arabinose 5-phosphate | cytosol | 5.3.1.13 | YP_006777321.1 or YP_006777919.1 | -
Alpha-amylase | 1,4-alpha-D-glucan => Maltohexaose | cytosol | - | YP_006778694.1 | -
Amylomaltase (maltohexaose) | Maltose + Maltohexaose => D-Glucose + Maltoheptaose | cytosol | 2.4.1.25 | YP_006777126.1 | -
Xylose isomerase | D-Glucose <=> D-Fructose | cytosol | 5.3.1.5 | YP_006776941.1 | -
Hexokinase (D-fructose:ATP) | ATP + D-Fructose => ADP + D-Fructose 6-phosphate + H+ | cytosol | 2.7.1.4 | YP_006778220.1 or YP_006780577.1 | -
D-fructose 6-phosphate phosphatase | D-Fructose 6-phosphate + H2O => D-Fructose + Phosphate | cytosol | - | YP_006780099.1 or YP_006780121.1 | -
Mannitol-1-phosphate 5-dehydrogenase | D-Mannitol 1-phosphate + Nicotinamide adenine dinucleotide <=> D-Fructose 6-phosphate + H+ + Nicotinamide adenine dinucleotide - reduced | cytosol | 1.1.1.17 | YP_006776904.1 | -
Mannose-6-phosphate isomerase | D-Mannose 6-phosphate <=> D-Fructose 6-phosphate | cytosol | 5.3.1.8 | YP_006779125.1 | -
Sorbitol-6-phosphate dehydrogenase | Nicotinamide adenine dinucleotide + D-Sorbitol 6-phosphate <=> D-Fructose 6-phosphate + H+ + Nicotinamide adenine dinucleotide - reduced | cytosol | 1.1.1.140 | YP_006777922.1 | -
Maltodextrin glucosidase (maltoheptaose) | H2O + Maltoheptaose => D-Glucose + Maltohexaose | cytosol | 3.2.1.20 | YP_006780569.1 | -
Maltodextrin glucosidase (maltohexaose) | H2O + Maltohexaose => D-Glucose + Maltopentaose | cytosol | 3.2.1.20 | YP_006780569.1 | -
Amylomaltase (maltopentaose) | Maltose + Maltopentaose => D-Glucose + Maltohexaose | cytosol | 2.4.1.25 | YP_006777126.1 | -
Maltodextrin phosphorylase (maltohexaose) | Maltohexaose + Phosphate <=> D-Glucose 1-phosphate + Maltopentaose | cytosol | 2.4.1.1 | YP_006777125.1 | -
Maltodextrin phosphorylase (maltopentaose) | Maltopentaose + Phosphate <=> D-Glucose 1-phosphate + Maltotetraose | cytosol | 2.4.1.1 | YP_006777125.1 | -
Maltodextrin phosphorylase (maltoheptaose) | Maltoheptaose + Phosphate <=> D-Glucose 1-phosphate + Maltohexaose | cytosol | 2.4.1.1 | YP_006777125.1 | -
Phosphoglucomutase | D-Glucose 1-phosphate <=> D-Glucose 6-phosphate | cytosol | 5.4.2.5 | YP_006777933.1 or YP_006780313.1 or YP_006781698.1 | -
Fructoselysine phosphate deglycase | Fructoselysine Phosphate + H2O <=> D-Glucose 6-phosphate + L-Lysine | cytosol | - | YP_006777172.1 | -
Alpha,alpha-trehalose-phosphate synthase (UDP-forming) | D-Glucose 6-phosphate + UDPglucose => H+ + Alpha,alpha'-Trehalose 6-phosphate + UDP | cytosol | 2.4.1.15 | YP_006778722.1 | -
Trehalose-6-phosphate hydrolase | H2O + Alpha,alpha'-Trehalose 6-phosphate => D-Glucose 6-phosphate + D-Glucose | cytosol | 3.2.1.93 | YP_006781145.1 | -
Trehalose-phosphatase | H2O + Alpha,alpha'-Trehalose 6-phosphate => Phosphate + Trehalose | cytosol | 3.1.3.12 | YP_006778721.1 or YP_006778722.1 | -
Maltose trehalose isomerase | Trehalose <=> Maltose | cytosol | 5.4.99.16 | YP_006779443.1 | -
Amylomaltase (maltotriose) | Maltose + Maltotriose => D-Glucose + Maltotetraose | cytosol | 2.4.1.25 | YP_006777126.1 | -
Amylomaltase (maltotetraose) | Maltose + Maltotetraose => D-Glucose + Maltopentaose | cytosol | 2.4.1.25 | YP_006777126.1 | -
Maltodextrin glucosidase (maltopentaose) | H2O + Maltopentaose => D-Glucose + Maltotetraose | cytosol | 3.2.1.74 | YP_006780569.1 | -
Maltodextrin glucosidase (maltotetraose) | H2O + Maltotetraose => D-Glucose + Maltotriose | cytosol | - | YP_006780569.1 | -
Maltodextrin glucosidase (maltotriose) | H2O + Maltotriose => D-Glucose + Maltose | cytosol | 3.2.1.20 | YP_006780569.1 | -
Alpha,alpha-trehalase | H2O + Trehalose => 2 D-Glucose | cytosol | 3.2.1.28 | YP_006776992.1 | -
UDPglucose--hexose-1-phosphate uridylyltransferase | Alpha-D-Galactose 1-phosphate + UDPglucose <=> D-Glucose 1-phosphate + UDPgalactose | cytosol | 2.7.7.12 | YP_006780250.1 | -
UDPglucose 4-epimerase | UDPglucose <=> UDPgalactose | cytosol | 5.1.3.2 | YP_006780249.1 | -
Arbutin 6-phosphate glucohydrolase | Arbutin 6-phosphate + H2O => D-Glucose 6-phosphate + Hydroquinone | cytosol | 3.2.1.86 | YP_006777712.1 | -
N-acetylmuramate 6-phosphate hydrolase | N-acetylmuramate 6-phosphate + H2O => N-Acetyl-D-glucosamine 6-phosphate + D-Lactate | cytosol | 4.2.1.126 | YP_006778161.1 | -
N-acetylglucosamine-6-phosphate deacetylase | N-Acetyl-D-glucosamine 6-phosphate + H2O => Acetate + D-Glucosamine 6-phosphate | cytosol | 3.5.1.25 | YP_006780325.1 | -
Glucosamine-6-phosphate deaminase | D-Glucosamine 6-phosphate + H2O => D-Fructose 6-phosphate + Ammonium | cytosol | 3.5.99.6 | YP_006777381.1 or YP_006780324.1 or YP_006781695.1 | -
N-acetylmannosamine 6-phosphate epimerase | N-Acetyl-D-mannosamine 6-phosphate <=> N-Acetyl-D-glucosamine 6-phosphate | cytosol | 5.1.3.9 | YP_006777300.1 or YP_006781100.1 | -
N-Acetylneuraminate lyase | N-Acetylneuraminate => N-Acetyl-D-mannosamine + Pyruvate | cytosol | 4.1.3.3 | YP_006777298.1 | -
N-acetyl-D-mannosamine kinase | N-Acetyl-D-mannosamine + ATP => N-Acetyl-D-mannosamine 6-phosphate + ADP + H+ | cytosol | 2.7.1.60 | YP_006777301.1 | -
Adenosine hydrolase | Adenosine + H2O => Adenine + D-Ribose | cytosol | 3.2.2.8 | YP_006780944.1 | -
Ribokinase | ATP + D-Ribose => ADP + H+ + Alpha-D-Ribose 5-phosphate | cytosol | 2.7.1.15 | YP_006778428.1 or YP_006778616.1 or YP_006781546.1 or YP_006781658.1 | -
Phosphopentomutase | Alpha-D-Ribose 1-phosphate <=> Alpha-D-Ribose 5-phosphate | cytosol | 5.4.2, 5.4.2.2, 5.4.2.7 | YP_006777164.1 or YP_006780990.1 | -
Ribose 5-phosphate phosphatase | H2O + Alpha-D-Ribose 5-phosphate => Phosphate + D-Ribose | cytosol | - | YP_006780099.1 or YP_006780121.1 | -
Alcohol dehydrogenase (glycerol) | D-Glyceraldehyde + H+ + Nicotinamide adenine dinucleotide - reduced <=> Glycerol + Nicotinamide adenine dinucleotide | cytosol | 1.1.1.72 | YP_006780608.1 | -
Glycerol dehydrogenase | Glycerol + Nicotinamide adenine dinucleotide => Dihydroxyacetone + H+ + Nicotinamide adenine dinucleotide - reduced | cytosol | 1.1.1.6 | YP_006780390.1 or YP_006781468.1 | -
Dihydroxyacetone phosphotransferase | Dihydroxyacetone + Phosphoenolpyruvate => Dihydroxyacetone phosphate + Pyruvate | cytosol | 2.7.1.121 | YP_006778172.1 and YP_006778173.1 and YP_006779613.1 and YP_006779614.1 and YP_006779615.1 | -
Glycerol kinase | ATP + Glycerol => ADP + Glycerol 3-phosphate + H+ | cytosol | 2.7.1.30 | YP_006781493.1 | -
Glycerol-3-phosphatase | Glycerol 3-phosphate + H2O => Glycerol + Phosphate | cytosol | 3.1.3.21 | YP_006778314.1 or YP_006780099.1 or YP_006780121.1 | -
Aldehyde dehydrogenase (phenylacetaldehyde, NAD) | H2O + Nicotinamide adenine dinucleotide + Phenylacetaldehyde <=> 2 H+ + Nicotinamide adenine dinucleotide - reduced + Phenylacetic acid | cytosol | 1.2.1.5 | YP_006779395.1 | -
Phenylacetate-CoA ligase | ATP + Coenzyme A + Phenylacetic acid => AMP + Phenylacetyl-CoA + Diphosphate | cytosol | 6.2.1.30 | YP_006779382.1 | -
Ring 1,2-phenylacetyl-CoA epoxidase (NADPH) | H+ + Nicotinamide adenine dinucleotide phosphate - reduced + O2 + Phenylacetyl-CoA => H2O + Nicotinamide adenine dinucleotide phosphate + Ring 1,2-epoxyphenylacetyl-CoA | cytosol | - | YP_006779388.1 and YP_006779389.1 and YP_006779390.1 and YP_006779391.1 and YP_006779392.1 | -
Ring 1,2-epoxyphenylacetyl-CoA isomerase (oxepin-CoA forming) | Ring 1,2-epoxyphenylacetyl-CoA <=> 2-oxepin-2(3H)-ylideneacetyl-CoA | cytosol | - | YP_006779386.1 | -
Oxepin-CoA hydrolase/ 3-oxo-5,6-dehydrosuberyl-CoA semialdehyde dehydrogenase (NADP+) | 2-oxepin-2(3H)-ylideneacetyl-CoA + 2 H2O + Nicotinamide adenine dinucleotide phosphate => 3-oxo-5,6-dehydrosuberyl-CoA + 2 H+ + Nicotinamide adenine dinucleotide phosphate - reduced | cytosol | - | YP_006779393.1 | -
3-oxo-5,6-dehydrosuberyl-CoA thiolase | 3-oxo-5,6-dehydrosuberyl-CoA + Coenzyme A => 2,3-dehydroadipyl-CoA + Acetyl-CoA | cytosol | 2.3.1.223 | YP_006779383.1 and YP_006779386.1 | -
2,3-dehydroadipyl-CoA hydratase | 2,3-dehydroadipyl-CoA + H2O <=> (3S)-3-Hydroxyadipyl-CoA | cytosol | 4.2.1.17 | YP_006778265.1 or YP_006779387.1 or YP_006781573.1 | -
3-hydroxyadipyl-CoA dehydrogenase (NAD+) | (3S)-3-Hydroxyadipyl-CoA + Nicotinamide adenine dinucleotide <=> H+ + Nicotinamide adenine dinucleotide - reduced + 3-Oxoadipyl-CoA | cytosol | 1.1.1.35 | YP_006779385.1 | -
Aldehyde dehydrogenase (propanal, NADP) | H2O + Nicotinamide adenine dinucleotide phosphate + Propanal => 2 H+ + Nicotinamide adenine dinucleotide phosphate - reduced + Propionate (n-C3:0) | cytosol | - | YP_006776917.1 | -
Aldehyde dehydrogenase (butanal, NAD) | Butanal + H2O + Nicotinamide adenine dinucleotide => Butyrate (n-C4:0) + 2 H+ + Nicotinamide adenine dinucleotide - reduced | cytosol | - | - | -
Allantoate amidohydrolase | Allantoate + 2 H+ + 2 H2O => CO2 + 2 Ammonium + (-)-Ureidoglycolate | cytosol | 3.5.3.9 | YP_006780455.1 | -
Altronate hydrolase | D-Altronate => 2-Dehydro-3-deoxy-D-gluconate + H2O | cytosol | 4.2.1.7 | YP_006777430.1 | -
2-dehydro-3-deoxygluconokinase | 2-Dehydro-3-deoxy-D-gluconate + ATP => 2-Dehydro-3-deoxy-D-gluconate 6-phosphate + ADP + H+ | cytosol | 2.7.1.45 | YP_006776985.1 or YP_006778915.1 | -
L-fucose isomerase | D Arabinose <=> D-Ribulose | cytosol | 5.3.1.3 | YP_006777813.1 or YP_006777889.1 | -
L-arabinose isomerase | L-Arabinose <=> L-Ribulose | cytosol | 5.3.1.4 | YP_006780913.1 | -
L-ribulokinase (L-ribulose) | ATP + L-Ribulose => ADP + H+ + L-Ribulose 5-phosphate | cytosol | 2.7.1.16 | YP_006780912.1 | -
L-ribulose-phosphate 4-epimerase | L-Ribulose 5-phosphate <=> D-Xylulose 5-phosphate | cytosol | 5.1.3.4 | YP_006776923.1 or YP_006780914.1 or YP_006781186.1 | -
L-ascorbate 6-phosphate lactonase | L-ascorbate-6-phosphate + H2O => 3-keto-L-gulonate-6-phosphate + H+ | cytosol | 3.1.1.- | YP_006781192.1 | -
3-keto-L-gulonate 6-phosphate decarboxylase | 3-keto-L-gulonate-6-phosphate + H+ => CO2 + L-Xylulose 5-phosphate | cytosol | 4.1.1.85 | YP_006776925.1 or YP_006781188.1 | -
L-xylulose 5-phosphate 3-epimerase | L-Xylulose 5-phosphate => L-Ribulose 5-phosphate | cytosol | 5.1.3.22 | YP_006781186.1 or YP_006781187.1 | -
3,5-cyclic-nucleotide phosphodiesterase | H2O + Cyclic diguanosine monophosphate => H+ + 5-Phosphoguanylyl(3->5)guanosine | cytosol | - | YP_006776982.1 or YP_006778037.1 or YP_006778510.1 or YP_006779468.1 or YP_006781554.1 | -
Cytidine hydrolase | Cytidine + H2O => Cytosine + D-Ribose | cytosol | 3.2.2.8 | YP_006778432.1 or YP_006780339.1 or YP_006780944.1 | -
2,3-diaminopropionate amonnia lyase | 2,3-diaminopropionate + H2O => 2 Ammonium + Pyruvate | cytosol | 4.3.1.15 | YP_006777742.1 | -
Diacetylchitobiose-6-phosphate hydrolase | Diacetylchitobiose-6-phosphate + H2O => N-Acetyl-D-glucosamine + N-Acetyl-D-glucosamine 6-phosphate | cytosol | - | YP_006778954.1 | -
Deoxyribokinase | ATP + Deoxyribose => 2-Deoxy-D-ribose 5-phosphate + ADP + H+ | cytosol | 2.7.1.15 | YP_006778616.1 or YP_006781089.1 | -
Deoxyribose-phosphate aldolase | 2-Deoxy-D-ribose 5-phosphate => Acetaldehyde + Glyceraldehyde 3-phosphate | cytosol | 4.1.2.4 | YP_006780992.1 | -
Phosphopentomutase 2 (deoxyribose) | 2-Deoxy-D-ribose 1-phosphate <=> 2-Deoxy-D-ribose 5-phosphate | cytosol | 5.4.2.7 | YP_006780990.1 | -
D(-)-tartrate dehydratase | D-tartrate => H2O + Oxaloacetate | cytosol | 4.2.1.81 | YP_006777851.1 or YP_006779126.1 or YP_006781302.1 | -
Fatty acid oxidation (Butanoyl-CoA ) | Butanoyl-CoA + Flavin adenine dinucleotide oxidized + H2O + Nicotinamide adenine dinucleotide => Acetoacetyl-CoA + Flavin adenine dinucleotide reduced + H+ + Nicotinamide adenine dinucleotide - reduced | cytosol | - | YP_006780737.1 and YP_006781573.1 | -
L-fucose isomerase | L-Fucose <=> L-fuculose | cytosol | 5.3.1.3 | YP_006777813.1 | -
L-fuculokinase | ATP + L-fuculose => ADP + L-Fuculose 1-phosphate + H+ | cytosol | 2.7.1.51 | YP_006777812.1 | -
Beta-fructofuranosidase | H2O + Sucrose 6-phosphate => D-Fructose + D-Glucose 6-phosphate | cytosol | 3.2.1.26 | YP_006778219.1 or YP_006778620.1 | -
Fructose-1-phosphate kinase | ATP + D-Fructose 1-phosphate => ADP + D-Fructose 1,6-bisphosphate + H+ | cytosol | 2.7.1.56 | YP_006778426.1 | -
Fructoselysine 3-epimerase | Psicoselysine <=> Fructoselysine | cytosol | - | YP_006777171.1 | -
Fructoselysine Kinase | ATP + Fructoselysine => ADP + Fructoselysine Phosphate + H+ | cytosol | - | YP_006777170.1 | -
Glycerol-2-phosphate phosphatase | Glycerol 2-phosphate + H2O => Glycerol + Phosphate | cytosol | 3.1.3.19 | YP_006778058.1 | -
Glycerol 2-phosphate phosphatase (periplasmic) | Glycerol 2-phosphate + H2O => Glycerol + Phosphate | periplasm | 3.1.3.19 | YP_006781364.1 | -
Galactarate dehydratase | D-Galactarate => 5-Dehydro-4-deoxy-D-glucarate + H2O | cytosol | 4.2.1.42 | YP_006777391.1 | -
5-dehydro-4-deoxyglucarate aldolase | 5-Dehydro-4-deoxy-D-glucarate => 2-Hydroxy-3-oxopropanoate + Pyruvate | cytosol | 4.1.2.20 | YP_006777393.1 | -
Hydroxypyruvate isomerase | Hydroxypyruvate <=> 2-Hydroxy-3-oxopropanoate | cytosol | 5.3.1.22 | YP_006779438.1 or YP_006780462.1 | -
Tartronate semialdehyde reductase | 2-Hydroxy-3-oxopropanoate + H+ + Nicotinamide adenine dinucleotide - reduced <=> (R)-Glycerate + Nicotinamide adenine dinucleotide | cytosol | 1.1.1.60 | YP_006777394.1 or YP_006777886.1 or YP_006780461.1 | -
L-galactonate oxidoreductase | L-Galactonate + Nicotinamide adenine dinucleotide => H+ + Nicotinamide adenine dinucleotide - reduced + D-Tagaturonate | cytosol | 1.1.1. | YP_006781014.1 | -
Glucuronate isomerase (D-galacturonate) | D-Galacturonate <=> D-Tagaturonate | cytosol | 5.3.1.12 | YP_006777429.1 | -
Tagaturonate reductase | D-Altronate + Nicotinamide adenine dinucleotide <=> H+ + Nicotinamide adenine dinucleotide - reduced + D-Tagaturonate | cytosol | 1.1.1.58 | YP_006779265.1 | -
Galactonate dehydratase | D-Galactonate => 2-Dehydro-3-deoxy-D-galactonate + H2O | cytosol | 4.2.1.6 | YP_006776747.1 or YP_006776748.1 | -
2-dehydro-3-deoxygalactonokinase | 2-Dehydro-3-deoxy-D-galactonate + ATP => 2-Dehydro-3-deoxy-D-galactonate 6-phosphate + ADP + H+ | cytosol | 2.7.1.58 | YP_006776746.1 | -
Aldose-1-epimerase | Beta D-Galactose => D-Galactose | periplasm | 5.1.3.3 | YP_006780252.1 or YP_006780256.1 | -
A-galactosidase (melibiose) | H2O + Melibiose => D-Galactose + D-Glucose | cytosol | 3.2.1.22 | YP_006781305.1 | -
Galactokinase | ATP + D-Galactose <=> ADP + Alpha-D-Galactose 1-phosphate + H+ | cytosol | 2.7.1.6 | YP_006778543.1 or YP_006780251.1 | -
Glucarate dehydratase | D-Glucarate => 5-Dehydro-4-deoxy-D-glucarate + H2O | cytosol | 4.2.1.40 | YP_006777827.1 | -
Galactitol-1-phosphate dehydrogenase | Galactitol 1-phosphate + Nicotinamide adenine dinucleotide <=> H+ + Nicotinamide adenine dinucleotide - reduced + D-Tagatose 6-phosphate | cytosol | 1.1.1.251, 1.1.1. | YP_006778502.1 or YP_006779234.1 | -
Phosphofructokinase | ATP + D-Tagatose 6-phosphate => ADP + H+ + D-Tagatose 1,6-biphosphate | cytosol | 2.7.1.56 | YP_006778426.1 or YP_006778966.1 or YP_006781503.1 or (YP_006777380.1 and YP_006777387.1) | -
Glucuronate isomerase (D-glucuronate) | D-Glucuronate <=> D-Fructuronate | cytosol | 5.3.1.12 | YP_006777429.1 | -
Mannonate oxidoreductase | D-Mannonate + Nicotinamide adenine dinucleotide <=> D-Fructuronate + H+ + Nicotinamide adenine dinucleotide - reduced | cytosol | 1.1.1.57 | YP_006778421.1 or YP_006779236.1 or YP_006781045.1 | -
Hydroxypyruvate reductase (NADH) | H+ + Hydroxypyruvate + Nicotinamide adenine dinucleotide - reduced => (R)-Glycerate + Nicotinamide adenine dinucleotide | cytosol | 1.1.1.81 | YP_006776953.1 or YP_006779757.1 | -
Hydroxypyruvate reductase (NADPH) | H+ + Hydroxypyruvate + Nicotinamide adenine dinucleotide phosphate - reduced => (R)-Glycerate + Nicotinamide adenine dinucleotide phosphate | cytosol | 1.1.1.81 | YP_006776953.1 or YP_006779757.1 | -
L-idonate 5-dehydrogenase | 5-Dehydro-D-gluconate + H+ + Nicotinamide adenine dinucleotide - reduced <=> L-Idonate + Nicotinamide adenine dinucleotide | cytosol | 1.1.1.366 | YP_006781118.1 | -
L-indonate 5-dehydrogenase (NADP) | 5-Dehydro-D-gluconate + H+ + Nicotinamide adenine dinucleotide phosphate - reduced => L-Idonate + Nicotinamide adenine dinucleotide phosphate | cytosol | 1.1.1.264 | YP_006781118.1 | -
Ketoinositol reductase | Myo-Inositol + Nicotinamide adenine dinucleotide phosphate <=> H+ + Nicotinamide adenine dinucleotide phosphate - reduced + 2-Inosose | cytosol | - | YP_006779723.1 | -
B-galactosidase | H2O + Lactose => D-Galactose + D-Glucose | cytosol | 3.2.1.23 | YP_006777445.1 or YP_006778462.1 or YP_006780620.1 | -
B-galactosidase | H2O + Lactose => D-Galactose + D-Glucose | periplasm | 3.2.1.23 | YP_006778462.1 | -
Lyxose isomerase | L-Lyxose => L-Xylulose | cytosol | 5.3.1.- | YP_006781516.1 | -
L-xylulokinase | ATP + L-Xylulose => ADP + H+ + L-Xylulose 5-phosphate | cytosol | 2.7.1.53 | YP_006776926.1 or YP_006780912.1 | -
Malate decarboxylating oxidoreductase (decarboxylating) | D-Malate + Nicotinamide adenine dinucleotide => CO2 + Nicotinamide adenine dinucleotide - reduced + Pyruvate | cytosol | 1.1.1.83 | YP_006778885.1 | -
2-O-alpha-mannosyl-6-phosphate-D-glycerate hydrolase | H2O + 2(alpha-D-Mannosyl-6-phosphate)-D-glycerate => (R)-Glycerate + D-Mannose 6-phosphate | cytosol | 3.2.1.170 | YP_006780271.1 | -
Mannose 6-phosphate phosphatase | H2O + D-Mannose 6-phosphate => D-Mannose + Phosphate | cytosol | - | YP_006780099.1 or YP_006780121.1 | -
Hexokinase (D-mannose:ATP) | ATP + D-Mannose => ADP + H+ + D-Mannose 6-phosphate | cytosol | 2.7.1.7 | - | -
Phosphomannomutase | D-Mannose 1-phosphate <=> D-Mannose 6-phosphate | cytosol | 5.4.2.8 | YP_006778540.1 | -
D-mannonate hydrolyase | D-Mannonate => 2-Dehydro-3-deoxy-D-gluconate + H2O | cytosol | 4.2.1.8 | YP_006781046.1 | -
2-Oxobutanoate formate lyase | 2-Oxobutanoate + Coenzyme A => Formate + Propanoyl-CoA | cytosol | 2.3.1.54 | YP_006777404.1 or (YP_006777404.1 and YP_006780042.1) or (YP_006780041.1 and YP_006780042.1) or (YP_006777404.1 and YP_006778009.1 and YP_006780042.1) or (YP_006778009.1 and YP_006780041.1 and YP_006780042.1) | -
Formyl-CoA Transferase | Formyl-CoA + Oxalate <=> Formate + Oxalyl-CoA | cytosol | 2.8.3.16 | YP_006778208.1 | -
Oxalyl-CoA decarboxylase | H+ + Oxalyl-CoA => CO2 + Formyl-CoA | cytosol | 4.1.1.8 | YP_006778209.1 | -
Phosphoglycolate phosphatase | 2-Phosphoglycolate + H2O => Glycolate + Phosphate | cytosol | 3.1.3.18 | YP_006777159.1 or YP_006778962.1 | -
Glycolate oxidase | Glycolate + Ubiquinone-8 => Glyoxylate + Ubiquinol-8 | cytosol | - | YP_006777844.1 or (YP_006777542.1 and YP_006777543.1) or (YP_006777542.1 and YP_006777543.1 and YP_006777544.1) | -
Glycolate oxidase | Glycolate + Menaquinone 8 => Glyoxylate + Menaquinol 8 | cytosol | - | YP_006777844.1 or (YP_006777542.1 and YP_006777543.1) or (YP_006777542.1 and YP_006777543.1 and YP_006777544.1) | -
Glycolate oxidase | 2-Demethylmenaquinone 8 + Glycolate => 2-Demethylmenaquinol 8 + Glyoxylate | cytosol | - | YP_006777844.1 or (YP_006777542.1 and YP_006777543.1) or (YP_006777542.1 and YP_006777543.1 and YP_006777544.1) | -
Phytase (periplasm) | 6 H2O + Myo-Inositol hexakisphosphate => Myo-Inositol + 6 Phosphate | periplasm | - | YP_006779962.1 | -
Phenylpropanoate Dioxygenase | H+ + Nicotinamide adenine dinucleotide - reduced + O2 + Phenylpropanoate => Cis-3-(3-carboxyethyl)-3,5-cyclohexadiene-1,2-diol + Nicotinamide adenine dinucleotide | cytosol | 1.14.12.19 | YP_006778049.1 and YP_006778051.1 and YP_006778052.1 and YP_006778053.1 | -
2,3-dihydroxyphenylpropionate dehydrogenase | Cis-3-(3-carboxyethyl)-3,5-cyclohexadiene-1,2-diol + Nicotinamide adenine dinucleotide => 3-(2,3-Dihydroxyphenyl)propanoate + H+ + Nicotinamide adenine dinucleotide - reduced | cytosol | 1.3.1.87 | YP_006778050.1 | -
Ribose 5-phosphate phosphatase | H2O + Alpha-D-Ribose 5-phosphate => Phosphate + D-Ribose | periplasm | - | YP_006781364.1 | -
L-rhamnose isomerase | L-Rhamnose <=> L-Rhamnulose | cytosol | 5.3.1.14 | YP_006781516.1 | -
Rhamnulokinase | ATP + L-Rhamnulose => ADP + H+ + L-Rhamnulose 1-phosphate | cytosol | 2.7.1.5 | YP_006781515.1 | -
Sucrose hydrolyzing enzyme | H2O + Sucrose => D-Fructose + D-Glucose | cytosol | 3.2.1.48 | YP_006778219.1 or YP_006778620.1 | -
D Tagatose 1 phosphate kinase | ATP + D-Tagatose-1-phosphate => ADP + H+ + D-Tagatose 1,6-biphosphate | cytosol | - | YP_006778966.1 | -
L(+)-tartrate dehydratase | L-tartrate => H2O + Oxaloacetate | cytosol | 4.2.1.32 | YP_006777458.1 and YP_006777459.1 | -
Taurine dioxygenase | 2-Oxoglutarate + O2 + Taurine => Aminoacetaldehyde + CO2 + H+ + Sulfite + Succinate | cytosol | 1.14.11.17 | YP_006780599.1 | -
Alpha,alpha-trehalase (periplasm) | H2O + Trehalose => 2 D-Glucose | periplasm | 3.2.1.28 | YP_006779616.1 | -
UDP-N-acetyl-D-galactosamine pyrophosphohydrolase (periplasm) | H2O + UDP-N-acetyl-D-galactosamine => N-Acetyl-D-galactosamine 1-phosphate + 2 H+ + UMP | periplasm | 3.6.1.45 | YP_006780489.1 | -
N-acetyl-D-galactosamine 1-phosphatase (periplasm) | N-Acetyl-D-galactosamine 1-phosphate + H2O => N-Acetyl-D-galactosamine + Phosphate | periplasm | 3.1.3.10 | - | -
UDP-N-acetyl-D-glucosamine pyrophosphohydrolase (periplasm) | H2O + UDP-N-acetyl-D-glucosamine => N-Acetyl-D-glucosamine 1-phosphate + 2 H+ + UMP | periplasm | 3.6.1.45 | YP_006780489.1 | -
UDPgalactose pyrophosphohydrolase | H2O + UDPgalactose => Alpha-D-Galactose 1-phosphate + 2 H+ + UMP | periplasm | 3.6.1.45 | YP_006780489.1 | -
D-galactose 1-phosphatase | Alpha-D-Galactose 1-phosphate + H2O => D-Galactose + Phosphate | periplasm | 3.1.3.94 | YP_006779941.1 | -
UDPglucose pyrophosphohydrolase | H2O + UDPglucose => D-Glucose 1-phosphate + 2 H+ + UMP | periplasm | 3.6.1.9 | YP_006780489.1 | -
UDP-D-glucuronate pyrophosphohydrolase (periplasm) | H2O + UDP-D-glucuronate => D-Glucuronate 1-phosphate + 2 H+ + UMP | periplasm | - | YP_006780489.1 | -
Uridine hydrolase | H2O + Uridine => D-Ribose + Uracil | cytosol | 3.2.2.3 | YP_006778432.1 or YP_006780339.1 or YP_006780944.1 | -
Xylose isomerase | D-Xylose <=> D-Xylulose | cytosol | 5.3.1.5 | YP_006776941.1 | -
Xylulokinase | ATP + D-Xylulose => ADP + H+ + D-Xylulose 5-phosphate | cytosol | 2.7.1.17 | YP_006776942.1 or YP_006777841.1 or YP_006779275.1 or YP_006780912.1 | -
Gamma-glutamyl-gamma aminobutyric acid dehydrogenase | Gamma-glutamyl-gamma-butyraldehyde + H2O + Nicotinamide adenine dinucleotide phosphate <=> Gamma-glutamyl-gamma aminobutyric acid + 2 H+ + Nicotinamide adenine dinucleotide phosphate - reduced | cytosol | 1.2.1.- | YP_006779452.1 | -
Gamma-glutamyl-gamma-aminobutyric acid hydrolase | Gamma-glutamyl-gamma aminobutyric acid + H2O => 4-Aminobutanoate + L-Glutamate | cytosol | 3.5.1.94 | YP_006779454.1 | -
Gamma glutamyl putrescine synthase | ATP + L-Glutamate + Putrescine => ADP + Gamma-glutamyl-putrescine + H+ + Phosphate | cytosol | 6.3.1.11 | YP_006779455.1 | -
Gamma glutamyl putrescine oxidase | Gamma-glutamyl-putrescine + H2O + O2 => Gamma-glutamyl-gamma-butyraldehyde + Hydrogen peroxide + Ammonium | cytosol | - | YP_006779451.1 | -

Genes: YP_006778495.1, YP_006780617.1, YP_006781119.1, YP_006777321.1, YP_006777919.1, YP_006778694.1, YP_006777712.1, YP_006780629.1, YP_006781350.1, YP_006778161.1, YP_006777298.1, YP_006780944.1, YP_006780325.1, YP_006780608.1, YP_006779395.1, YP_006776917.1, YP_006779452.1, YP_006780455.1, YP_006777430.1, YP_006777126.1, YP_006777300.1, YP_006781100.1, YP_006777301.1, YP_006777813.1, YP_006777889.1, YP_006780913.1, YP_006781192.1, YP_006776982.1, YP_006778037.1, YP_006778510.1, YP_006779468.1, YP_006781554.1, YP_006778432.1, YP_006780339.1, YP_006777742.1, YP_006778954.1, YP_006776746.1, YP_006776985.1, YP_006778915.1, YP_006776747.1, YP_006778265.1, YP_006779387.1, YP_006781573.1, YP_006778172.1, YP_006778173.1, YP_006779613.1, YP_006779614.1, YP_006779615.1, YP_006780616.1, YP_006778494.1, YP_006780597.1, YP_006778050.1, YP_006778616.1, YP_006781089.1, YP_006780992.1, YP_006777851.1, YP_006779126.1, YP_006781302.1, YP_006780099.1, YP_006780121.1, YP_006780737.1, YP_006777812.1, YP_006777815.1, YP_006777884.1, YP_006778219.1, YP_006778620.1, YP_006778208.1, YP_006778426.1, YP_006777172.1, YP_006777171.1, YP_006777170.1, YP_006778058.1, YP_006781364.1, YP_006776893.1, YP_006778314.1, YP_006777381.1, YP_006780324.1, YP_006781695.1, YP_006779941.1, YP_006777391.1, YP_006781014.1, YP_006776748.1, YP_006778543.1, YP_006780251.1, YP_006780252.1, YP_006780256.1, YP_006781305.1, YP_006779454.1, YP_006779451.1, YP_006779455.1, YP_006777393.1, YP_006777827.1, YP_006778502.1, YP_006779234.1, YP_006780390.1, YP_006781468.1, YP_006777844.1, YP_006777542.1, YP_006777543.1, YP_006777544.1, YP_006781493.1, YP_006777104.1, YP_006781117.1, YP_006777429.1, YP_006779385.1, YP_006778220.1, YP_006780577.1, YP_006780615.1, YP_006780612.1, YP_006779438.1, YP_006780462.1, YP_006776953.1, YP_006779757.1, YP_006781118.1, YP_006779723.1, YP_006776925.1, YP_006781188.1, YP_006777445.1, YP_006778462.1, YP_006780620.1, YP_006779370.1, YP_006779574.1, YP_006777816.1, YP_006781516.1, YP_006776904.1, YP_006778885.1, YP_006779125.1, YP_006778421.1, YP_006779236.1, YP_006781045.1, YP_006780271.1, YP_006780630.1, YP_006780632.1, YP_006780631.1, YP_006779478.1, YP_006780859.1, YP_006780569.1, YP_006777125.1, YP_006777695.1, YP_006777697.1, YP_006777698.1, YP_006777299.1, YP_006781046.1, YP_006779443.1, YP_006777404.1, YP_006780042.1, YP_006780041.1, YP_006778009.1, YP_006780614.1, YP_006778209.1, YP_006779393.1, YP_006779383.1, YP_006779386.1, YP_006779388.1, YP_006779389.1, YP_006779390.1, YP_006779391.1, YP_006779392.1, YP_006779382.1, YP_006778966.1, YP_006781503.1, YP_006777380.1, YP_006777387.1, YP_006777159.1, YP_006778962.1, YP_006777933.1, YP_006780313.1, YP_006781698.1, YP_006779962.1, YP_006778540.1, YP_006777403.1, YP_006777694.1, YP_006777164.1, YP_006780990.1, YP_006778049.1, YP_006778051.1, YP_006778052.1, YP_006778053.1, YP_006778309.1, YP_006778428.1, YP_006781546.1, YP_006781658.1, YP_006780912.1, YP_006776923.1, YP_006780914.1, YP_006781186.1, YP_006781515.1, YP_006781517.1, YP_006777922.1, YP_006779265.1, YP_006777458.1, YP_006777459.1, YP_006780599.1, YP_006781544.1, YP_006781145.1, YP_006778721.1, YP_006778722.1, YP_006776992.1, YP_006779616.1, YP_006777394.1, YP_006777886.1, YP_006780461.1, YP_006780489.1, YP_006780249.1, YP_006780250.1, YP_006781187.1, YP_006776941.1, YP_006776942.1, YP_006777841.1, YP_006779275.1, YP_006776926.1

Subsystem: Alternate Carbon Metabolism